Degradation of aromatic compounds - Helicobacter pylori F30
KEGG pathway hpf01220
Organism: Helicobacter pylori F30 (Prokaryotes > Bacteria > Campylobacterota > Helicobacter)
Genes are placed on KEGG's reference pathway by orthology. The organism may not use every step.
Class: Pathway map

Reactions
  2-Hydroxymuconate <=> gamma-Oxalocrotonate (R03966, EC 5.3.2.6). Catalysed by 4-oxalocrotonate tautomerase: HPF30_0417.
  2-Hydroxy-5-methyl-cis,cis-muconate <=> 2-Oxo-5-methyl-cis-muconate (R05389, EC 5.3.2.6). Catalysed by 4-oxalocrotonate tautomerase: HPF30_0417.
  Phenol => 4-Hydroxybenzoate. 4-Hydroxybenzoate <=> Phenol + CO2 (R01238, EC 4.1.1.61). Catalysed by flavin prenyltransferase: ubiD (HPF30_1344).
